Membrane Lipid Metabolism in an organism or community that the file does not name
Subsystem of CS_bin_19_pep (JianfengLiu1/Biohydrogen_GEMs_iMeta), a genome-scale metabolic model of an organism or community that the file does not name. It holds 11 reactions and 1 gene.
The model file names no subsystems; reactions are grouped by the subsystem or pathway that their identifiers have in BiGG, VMH, KEGG or MetaCyc, so a group may be only a fragment of its pathway.

- 2 Acetyl-CoA ⇌ Acetoacetyl-CoA + CoA in the cytosol. Acetyl-CoA C-acetyltransferase (EC 2.3.1.9), encoded by CS_bin_19_GM001476.
- Acetyl-CoA + Hexanoyl-CoA (n-C6:0CoA) ⇌ 3-Oxooctanoyl-CoA + CoA in the cytosol. Acetyl-CoA C-acyltransferase (hexanoyl-CoA) (r) (EC 2.3.1.9), no gene assigned.
- Acetyl-CoA + Octanoyl-CoA (n-C8:0CoA) ⇌ 3-Oxodecanoyl-CoA + CoA in the cytosol. Acetyl-CoA C-acyltransferase (octanoyl-CoA) (r) (EC 2.3.1.16, 2.3.1.9), no gene assigned.
- 3-Oxodecanoyl-CoA + H+ + NADH ⇌ (S)-3-Hydroxydecanoyl-CoA + NAD+ in the cytosol. 3-hydroxyacyl-CoA dehydrogenase (3-oxodecanoyl-CoA) (EC 1.1.1.211, 1.1.1.35), no gene assigned.
- (S)-3-Hydroxydecanoyl-CoA ⇌ Trans-Dec-2-enoyl-CoA + H2O in the cytosol. 3-hydroxyacyl-CoA dehydratase (3-hydroxydecanoyl-CoA) (EC 4.2.1.17, 4.2.1.74), no gene assigned.
- Acetyl-CoA + Dodecanoyl-CoA (n-C12:0CoA) ⇌ 3-Oxotetradecanoyl-CoA + CoA in the cytosol. Acetyl-CoA C-acyltransferase (dodecanoyl-CoA) (r) (EC 2.3.1.16, 2.3.1.9), no gene assigned.
- Acetyl-CoA + ATP + Bicarbonate → ADP + H+ + Malonyl CoA + Phosphate in the cytosol. Acetyl-CoA carboxylase (EC 6.4.1.2), no gene assigned.
- Acyl carrier protein + Malonyl CoA ⇌ CoA + Malonyl-[acyl-carrier protein] in the cytosol. Malonyl-CoA-ACP transacylase (EC 2.3.1.-, 2.3.1.0, 2.3.1.39, 2.3.1.85, 2.3.1.86), no gene assigned.
- FAD + Palmitoyl-CoA (n-C16:0CoA) ⇌ FADH2 + Trans-Hexadec-2-enoyl-CoA in the cytosol. Acyl-CoA dehydrogenase (hexadecanoyl-CoA) (EC 1.3.3.6, 1.3.8.7, 1.3.8.8, 1.3.8.9, 1.3.99.-, 1.3.99.3), no gene assigned.
- Hexadecenoyl-CoA (n-C16:1CoA) ⇌ Trans-Hexadec-2-enoyl-CoA in the cytosol. 3-cis-2-trans-enoyl-CoA isomerase (EC 5.3.3.8), no gene assigned.
- 3-Oxododecanoyl-CoA + H+ + NADH ⇌ (S)-3-Hydroxydodecanoyl-CoA + NAD+ in the cytosol. 3-hydroxyacyl-CoA dehydrogenase (3-oxododecanoyl-CoA) (EC 1.1.1.211, 1.1.1.35), no gene assigned.